# Biosynthesis of cofactors - Acinetobacter seifertii (part 2 of 2)
KEGG pathway asei01240
Organism: Acinetobacter seifertii (Prokaryotes > Bacteria > other Gammaproteobacteria > Acinetobacter)
Derived from the reference map by orthology, which does not show that the pathway is active here.

Ubiquinone biosynthesis, prokaryotes, chorismate (+ polyprenyl-PP) => ubiquinol (module M00117, partly present):
7) 2-Methoxy-6-all-trans-polyprenyl-1,4-benzoquinol => 5-Methoxy-2-methyl-3-(all-trans-polyprenyl)benzene-1,4-diol. S-Adenosyl-L-methionine + 2-Methoxy-6-all-trans-polyprenyl-1,4-benzoquinol <=> S-Adenosyl-L-homocysteine + 5-Methoxy-2-methyl-3-(all-trans-polyprenyl)benzene-1,4-diol (R09737, EC 2.1.1.201). Catalysed by demethylmenaquinone methyltransferase / 2-methoxy-6-polyprenyl-1,4-benzoquinol methylase: ubiE (I8T81_16990).
8) 5-Methoxy-2-methyl-3-(all-trans-polyprenyl)benzene-1,4-diol => 3-Demethylubiquinol. 5-Methoxy-2-methyl-3-(all-trans-polyprenyl)benzene-1,4-diol + Reduced acceptor + Oxygen <=> 3-Demethylubiquinol + Acceptor + H2O (R12067, EC 1.14.99.60). Catalysed by 3-demethoxyubiquinol 3-hydroxylase: coq7 (I8T81_07065).
9) 3-Demethylubiquinol => Ubiquinol. S-Adenosyl-L-methionine + 3-Demethylubiquinol <=> S-Adenosyl-L-homocysteine + Ubiquinol (R12657, EC 2.1.1.64). Catalysed by 2-polyprenyl-6-hydroxyphenyl methylase / 3-demethylubiquinone-9 3-methyltransferase: ubiG.

Cobalamin biosynthesis, cobyrinate a,c-diamide => cobalamin (module M00122, partly present):
1) Cob(II)yrinate a,c diamide => Adenosyl cobyrinate a,c diamide. 2 ATP + 2 Cob(II)yrinate a,c diamide + [Reduced NADPH---hemoprotein reductase] <=> 2 Triphosphate + 2 Adenosyl cobyrinate a,c diamide + [Oxidized NADPH---hemoprotein reductase] (R12184, EC 2.5.1.17). Catalysed by cob(I)alamin adenosyltransferase: I8T81_03115.
2) Adenosyl cobyrinate a,c diamide => Adenosyl cobyrinate hexaamide. Reaction R05225. No gene is listed for this step.
3) Adenosyl cobyrinate hexaamide => Adenosyl cobinamide. Reaction R07302. No gene is listed for this step.
4) Adenosyl cobinamide => Adenosyl cobinamide phosphate. Adenosyl cobinamide + ATP <=> Adenosyl cobinamide phosphate + ADP (R05221, EC 2.7.1.156). Catalysed by adenosylcobinamide kinase / adenosylcobinamide-phosphate guanylyltransferase: cobU (I8T81_10400). Alternatively: Adenosyl cobinamide + GTP <=> Adenosyl cobinamide phosphate + GDP (R06558, EC 2.7.1.156). Catalysed by adenosylcobinamide kinase / adenosylcobinamide-phosphate guanylyltransferase: cobU.
5) Adenosyl cobinamide phosphate => Adenosine-GDP-cobinamide. Adenosyl cobinamide phosphate + GTP <=> Adenosine-GDP-cobinamide + Diphosphate (R05222, EC 2.7.7.62). Catalysed by adenosylcobinamide kinase / adenosylcobinamide-phosphate guanylyltransferase: cobU.
6) New starting compound: Dimethylbenzimidazole => N1-(5-Phospho-alpha-D-ribosyl)-5,6-dimethylbenzimidazole. Nicotinate D-ribonucleotide + Dimethylbenzimidazole <=> Nicotinate + N1-(5-Phospho-alpha-D-ribosyl)-5,6-dimethylbenzimidazole + H+ (R04148, EC 2.4.2.21). Catalysed by nicotinate-nucleotide--dimethylbenzimidazole phosphoribosyltransferase: cobT (I8T81_10395).
7) N1-(5-Phospho-alpha-D-ribosyl)-5,6-dimethylbenzimidazole => alpha-Ribazole. N1-(5-Phospho-alpha-D-ribosyl)-5,6-dimethylbenzimidazole + H2O <=> alpha-Ribazole + Orthophosphate (R04594, EC 3.1.3.73). Catalysed by alpha-ribazole phosphatase: I8T81_10390.
8) Adenosine-GDP-cobinamide + alpha-Ribazole => Cobamide coenzyme. Cobamide coenzyme + GMP <=> Adenosine-GDP-cobinamide + alpha-Ribazole (R05223, EC 2.7.8.26). Catalysed by adenosylcobinamide-GDP ribazoletransferase: I8T81_10380.

De novo pyrimidine biosynthesis, glutamine (+ PRPP) => UMP (module M00051, partly present):
1) L-Glutamine => Carbamoyl phosphate. 2 ATP + L-Glutamine + HCO3- + H2O <=> 2 ADP + Orthophosphate + L-Glutamate + Carbamoyl phosphate (R00575, EC 6.3.5.5). Catalysed by carbamoyl-phosphate synthase large subunit: carB (I8T81_04130); carbamoyl-phosphate synthase small subunit: carA (I8T81_04135).
2) Carbamoyl phosphate => N-Carbamoyl-L-aspartate. Carbamoyl phosphate + L-Aspartate <=> Orthophosphate + N-Carbamoyl-L-aspartate (R01397, EC 2.1.3.2). Catalysed by aspartate carbamoyltransferase catalytic subunit: I8T81_13130.
3) N-Carbamoyl-L-aspartate => (S)-Dihydroorotate. (S)-Dihydroorotate + H2O <=> N-Carbamoyl-L-aspartate (R01993, EC 3.5.2.3). Catalysed by dihydroorotase: I8T81_12680, I8T81_13125, pyrC (I8T81_13660).
4) (S)-Dihydroorotate => Orotate. (S)-Dihydroorotate + Quinone <=> Orotate + Hydroquinone (R01868, EC 1.3.5.2). Catalysed by dihydroorotate dehydrogenase: I8T81_06300.
5) Orotate + 5-Phospho-alpha-D-ribose 1-diphosphate => Orotidine 5'-phosphate. Orotidine 5'-phosphate + Diphosphate <=> Orotate + 5-Phospho-alpha-D-ribose 1-diphosphate (R01870, EC 2.4.2.10). Catalysed by orotate phosphoribosyltransferase: pyrE (I8T81_00810).
6) Orotidine 5'-phosphate => UMP. Orotidine 5'-phosphate <=> UMP + CO2 (R00965, EC 4.1.1.23). Catalysed by orotidine-5'-phosphate decarboxylase: pyrF (I8T81_10660).

NAD biosynthesis, aspartate => quinolinate => NAD (module M00115, partly present):
1) L-Aspartate => Iminoaspartate. L-Aspartate + Oxygen <=> Iminoaspartate + Hydrogen peroxide (R00481, EC 1.4.3.16). Catalysed by L-aspartate oxidase: nadB (I8T81_04930). Alternatively: L-Aspartate + NAD+ <=> Iminoaspartate + NADH + H+ (R07410, EC 1.4.1.21). Catalysed by aspartate dehydrogenase: I8T81_14220. Alternatively: L-Aspartate + NADP+ <=> Iminoaspartate + NADPH + H+ (R07407, EC 1.4.1.21). Catalysed by aspartate dehydrogenase: I8T81_14220.
2) Iminoaspartate => Quinolinate. Quinolinate + 2 H2O + Orthophosphate <=> Iminoaspartate + Glycerone phosphate (R04292, EC 2.5.1.72). Catalysed by quinolinate synthase: nadA (I8T81_15535).
3) Quinolinate => Nicotinate D-ribonucleotide. Nicotinate D-ribonucleotide + Diphosphate + CO2 <=> Quinolinate + 5-Phospho-alpha-D-ribose 1-diphosphate (R03348, EC 2.4.2.19). Catalysed by nicotinate-nucleotide pyrophosphorylase (carboxylating): I8T81_18530.
4) Nicotinate D-ribonucleotide => Deamino-NAD+. Reaction R03005. No gene is listed for this step.
5) Deamino-NAD+ => NAD+. ATP + Deamino-NAD+ + L-Glutamine + H2O <=> AMP + Diphosphate + NAD+ + L-Glutamate (R00257, EC 6.3.5.1). Catalysed by NAD+ synthase (glutamine-hydrolysing): I8T81_14730.

Pyridoxal phosphate biosynthesis, erythrose-4P => pyridoxal-P (module M00124, partly present):
1) D-Erythrose 4-phosphate <=> 4-Phospho-D-erythronate. Reaction R01825. No gene is listed for this step.
2) 4-Phospho-D-erythronate <=> 2-Oxo-3-hydroxy-4-phosphobutanoate. 4-Phospho-D-erythronate + NAD+ <=> 2-Oxo-3-hydroxy-4-phosphobutanoate + NADH + H+ (R04210, EC 1.1.1.290). Catalysed by erythronate-4-phosphate dehydrogenase: I8T81_04515.
3) 2-Oxo-3-hydroxy-4-phosphobutanoate <=> O-Phospho-4-hydroxy-L-threonine. O-Phospho-4-hydroxy-L-threonine + 2-Oxoglutarate <=> 2-Oxo-3-hydroxy-4-phosphobutanoate + L-Glutamate (R05085, EC 2.6.1.52). Catalysed by phosphoserine aminotransferase: serC (I8T81_04635).
4) O-Phospho-4-hydroxy-L-threonine => 2-Amino-3-oxo-4-phosphonooxybutyrate. O-Phospho-4-hydroxy-L-threonine + NAD+ <=> 2-Amino-3-oxo-4-phosphonooxybutyrate + NADH + H+ (R05681, EC 1.1.1.262). Catalysed by 4-hydroxythreonine-4-phosphate dehydrogenase: pdxA (I8T81_02710).
5) 2-Amino-3-oxo-4-phosphonooxybutyrate => 3-Amino-2-oxopropyl phosphate. 2-Amino-3-oxo-4-phosphonooxybutyrate <=> 3-Amino-2-oxopropyl phosphate + CO2 (R07406, EC 1.1.1.262). Catalysed by 4-hydroxythreonine-4-phosphate dehydrogenase: pdxA.
6) 3-Amino-2-oxopropyl phosphate => Pyridoxine phosphate. 3-Amino-2-oxopropyl phosphate + 1-Deoxy-D-xylulose 5-phosphate <=> Pyridoxine phosphate + Orthophosphate + 2 H2O (R05838, EC 2.6.99.2). Catalysed by pyridoxine 5-phosphate synthase: pdxJ (I8T81_04980).
7) Pyridoxine phosphate => Pyridoxal phosphate. Pyridoxine phosphate + Oxygen <=> Hydrogen peroxide + Pyridoxal phosphate (R00278, EC 1.4.3.5). Catalysed by pyridoxamine 5'-phosphate oxidase: pdxH (I8T81_00920).

Thiamine biosynthesis, prokaryotes, AIR (+ DXP/glycine) => TMP/TPP (module M00895, partly present):
1) Sulfur-carrier protein => Adenylyl-[sulfur-carrier protein]. Reaction R07459. No gene is listed for this step.
2) Adenylyl-[sulfur-carrier protein] => Thiocarboxy-[sulfur-carrier protein]. Reaction R07461. No gene is listed for this step.
3) New starting compound: Glycine => Iminoglycine. Glycine + Oxygen <=> Iminoglycine + Hydrogen peroxide (R07463, EC 1.4.3.19). Catalysed by glycine oxidase: I8T81_14505.
4) 1-Deoxy-D-xylulose 5-phosphate + Iminoglycine + Thiocarboxy-[sulfur-carrier protein] => 2-[(2R,5Z)-2-Carboxy-4-methylthiazol-5(2H)-ylidene]ethyl phosphate. 1-Deoxy-D-xylulose 5-phosphate + Iminoglycine + Thiocarboxy-[sulfur-carrier protein] <=> 2-[(2R,5Z)-2-Carboxy-4-methylthiazol-5(2H)-ylidene]ethyl phosphate + Sulfur-carrier protein + 2 H2O (R10247, EC 2.8.1.10). Catalysed by thiazole synthase: I8T81_06235.
5) 2-[(2R,5Z)-2-Carboxy-4-methylthiazol-5(2H)-ylidene]ethyl phosphate => 2-(2-Carboxy-4-methylthiazol-5-yl)ethyl phosphate. Reaction R09977. No gene is listed for this step.
6) New starting compound: Aminoimidazole ribotide => 4-Amino-2-methyl-5-(phosphooxymethyl)pyrimidine. Aminoimidazole ribotide + S-Adenosyl-L-methionine <=> 4-Amino-2-methyl-5-(phosphooxymethyl)pyrimidine + 5'-Deoxyadenosine + L-Methionine + Formate + CO (R03472, EC 4.1.99.17). Catalysed by phosphomethylpyrimidine synthase: thiC (I8T81_17475).
7) 4-Amino-2-methyl-5-(phosphooxymethyl)pyrimidine => 4-Amino-5-hydroxymethyl-2-methylpyrimidine diphosphate. ATP + 4-Amino-2-methyl-5-(phosphooxymethyl)pyrimidine <=> ADP + 4-Amino-5-hydroxymethyl-2-methylpyrimidine diphosphate (R04509, EC 2.7.4.7). Catalysed by hydroxymethylpyrimidine/phosphomethylpyrimidine kinase: I8T81_14915.
8) 4-Amino-5-hydroxymethyl-2-methylpyrimidine diphosphate + 2-(2-Carboxy-4-methylthiazol-5-yl)ethyl phosphate => Thiamin monophosphate. 4-Amino-5-hydroxymethyl-2-methylpyrimidine diphosphate + 2-(2-Carboxy-4-methylthiazol-5-yl)ethyl phosphate <=> Thiamin monophosphate + Diphosphate + CO2 (R10712, EC 2.5.1.3). Catalysed by thiamine-phosphate pyrophosphorylase: I8T81_05245.
9) Thiamin monophosphate => Thiamin diphosphate. ATP + Thiamin monophosphate <=> ADP + Thiamin diphosphate (R00617, EC 2.7.4.16). Catalysed by thiamine-monophosphate kinase: thiL (I8T81_00455).

Pantothenate biosynthesis, valine/L-aspartate => pantothenate (module M00119, partly present):
1) L-Valine <=> 3-Methyl-2-oxobutanoic acid. L-Valine + 2-Oxoglutarate <=> 3-Methyl-2-oxobutanoic acid + L-Glutamate (R01214, EC 2.6.1.42). Catalysed by branched-chain amino acid aminotransferase: I8T81_02960.
2) 3-Methyl-2-oxobutanoic acid => 2-Dehydropantoate. 5,10-Methylenetetrahydrofolate + 3-Methyl-2-oxobutanoic acid + H2O <=> Tetrahydrofolate + 2-Dehydropantoate (R01226, EC 2.1.2.11). Catalysed by 3-methyl-2-oxobutanoate hydroxymethyltransferase: panB (I8T81_09745), panB (I8T81_15915).
3) 2-Dehydropantoate => (R)-Pantoate. Reaction R02472. No gene is listed for this step.
4) New starting compound: L-Aspartate => beta-Alanine. L-Aspartate <=> beta-Alanine + CO2 (R00489, EC 4.1.1.11). Catalysed by aspartate 1-decarboxylase: I8T81_14890.
5) (R)-Pantoate + beta-Alanine => Pantothenate. ATP + (R)-Pantoate + beta-Alanine <=> AMP + Diphosphate + Pantothenate (R02473, EC 6.3.2.1). Catalysed by pantoate--beta-alanine ligase: I8T81_15910.

C1-unit interconversion, prokaryotes (module M00140, partly present):
1) Tetrahydrofolate => 5,10-Methylenetetrahydrofolate. 5,10-Methylenetetrahydrofolate + Glycine + H2O <=> Tetrahydrofolate + L-Serine (R00945, EC 2.1.2.1). Catalysed by glycine hydroxymethyltransferase: I8T81_06005.
2) 5,10-Methylenetetrahydrofolate <=> 5,10-Methenyltetrahydrofolate. 5,10-Methylenetetrahydrofolate + NADP+ <=> 5,10-Methenyltetrahydrofolate + NADPH (R01220, EC 1.5.1.5). Catalysed by methylenetetrahydrofolate dehydrogenase (NADP+) / methenyltetrahydrofolate cyclohydrolase: folD (I8T81_04200).
3) 5,10-Methenyltetrahydrofolate <=> 10-Formyltetrahydrofolate. 5,10-Methenyltetrahydrofolate + H2O <=> 10-Formyltetrahydrofolate + H+ (R01655, EC 3.5.4.9). Catalysed by methylenetetrahydrofolate dehydrogenase (NADP+) / methenyltetrahydrofolate cyclohydrolase: folD.
4) 10-Formyltetrahydrofolate => Tetrahydrofolate. Reaction R00943. No gene is listed for this step.

Further reactions:
  Demethylmenaquinol => Menaquinol. Demethylmenaquinol + S-Adenosyl-L-methionine <=> Menaquinol + S-Adenosyl-L-homocysteine (R09736, EC 2.1.1.163). Catalysed by demethylmenaquinone methyltransferase / 2-methoxy-6-polyprenyl-1,4-benzoquinol methylase: ubiE.
  Coproporphyrin III => Fe-coproporphyrin III. Fe-coproporphyrin III + 2 H+ <=> Coproporphyrin III + Fe2+ (R11329, EC 4.99.1.9). Catalysed by protoporphyrin/coproporphyrin ferrochelatase: hemH.
  3-Hydroxy-L-kynurenine => 3-Hydroxyanthranilate. 3-Hydroxy-L-kynurenine + H2O <=> 3-Hydroxyanthranilate + L-Alanine (R02668, EC 3.7.1.3). Catalysed by kynureninase: kynU (I8T81_07935).
  D-Glucose 1-phosphate => UDP-glucose. UTP + D-Glucose 1-phosphate <=> Diphosphate + UDP-glucose (R00289, EC 2.7.7.9). Catalysed by UTP--glucose-1-phosphate uridylyltransferase: galU (I8T81_18415).
  UDP-glucose => UDP-glucuronate. UDP-glucose + H2O + 2 NAD+ <=> UDP-glucuronate + 2 NADH + 2 H+ (R00286, EC 1.1.1.22). Catalysed by UDPglucose 6-dehydrogenase: I8T81_18410.
  GTP => (8S)-3',8-Cyclo-7,8-dihydroguanosine 5'-triphosphate. GTP + S-Adenosyl-L-methionine + Reduced acceptor <=> (8S)-3',8-Cyclo-7,8-dihydroguanosine 5'-triphosphate + 5'-Deoxyadenosine + L-Methionine + Acceptor (R09394, EC 4.1.99.22). Catalysed by GTP 3',8-cyclase: moaA (I8T81_07705).
  Precursor Z => Molybdopterin. Precursor Z + 2 Thiocarboxy-[sulfur-carrier protein] <=> Molybdopterin + 2 Sulfur-carrier protein (R09395, EC 2.8.1.12). Catalysed by molybdopterin synthase catalytic subunit: I8T81_07715.
  Adenylated molybdopterin => Molybdoenzyme molybdenum cofactor. Adenylated molybdopterin + Molybdate <=> Molybdoenzyme molybdenum cofactor + AMP + H2O (R09735, EC 2.10.1.1). Catalysed by molybdopterin molybdotransferase: I8T81_07725.
  8-Amino-7-(carboxyamino)nonanoate => Dethiobiotin. 8-Amino-7-(carboxyamino)nonanoate + ATP <=> Dethiobiotin + ADP + Orthophosphate (R12934, EC 6.3.3.3). Catalysed by dethiobiotin synthetase: bioD.
  Chorismate => 4-Amino-4-deoxychorismate. Chorismate + L-Glutamine <=> 4-Amino-4-deoxychorismate + L-Glutamate (R01716, EC 2.6.1.85). Catalysed by para-aminobenzoate synthetase component I: I8T81_15655.
  4-Amino-4-deoxychorismate => 4-Aminobenzoate. 4-Amino-4-deoxychorismate <=> 4-Aminobenzoate + Pyruvate (R05553, EC 4.1.3.38). Catalysed by 4-amino-4-deoxychorismate lyase: pabC (I8T81_04910).
  Phylloquinone => Phylloquinol. Phylloquinone + NADH + H+ <=> Phylloquinol + NAD+ (R03816, EC 1.6.5.2). Catalysed by NAD(P)H dehydrogenase (quinone): I8T81_03670; NAD(P)H dehydrogenase (quinone): wrbA (I8T81_02490), I8T81_03950, I8T81_14810, I8T81_17790.
  Heme => Heme O. Heme + H2O + trans,trans-Farnesyl diphosphate <=> Heme O + Diphosphate (R07411, EC 2.5.1.141). Catalysed by heme o synthase: cyoE (I8T81_06885).
  GTP => 7,8-Dihydroneopterin 3'-triphosphate. GTP + H2O <=> 7,8-Dihydroneopterin 3'-triphosphate + Formate (R00424, EC 3.5.4.16). Catalysed by GTP cyclohydrolase IA: folE; GTP cyclohydrolase IB: I8T81_12670.
  7,8-Dihydroneopterin 3'-triphosphate => 6-Pyruvoyltetrahydropterin. 7,8-Dihydroneopterin 3'-triphosphate <=> 6-Pyruvoyltetrahydropterin + Triphosphate (R04286, EC 4.2.3.12). Catalysed by 6-pyruvoyltetrahydropterin/6-carboxytetrahydropterin synthase: I8T81_10705.
  4-Methyl-5-(2-phosphooxyethyl)thiazole + 4-Amino-5-hydroxymethyl-2-methylpyrimidine diphosphate => Thiamin monophosphate. 4-Amino-5-hydroxymethyl-2-methylpyrimidine diphosphate + 4-Methyl-5-(2-phosphooxyethyl)thiazole <=> Diphosphate + Thiamin monophosphate (R03223, EC 2.5.1.3). Catalysed by thiamine-phosphate pyrophosphorylase: I8T81_05245.
  Menaquinone => Menaquinol. Menaquinone + H+ + NADH <=> Menaquinol + NAD+ (R02964, EC 1.6.5.2). Catalysed by NAD(P)H dehydrogenase (quinone): I8T81_03670; NAD(P)H dehydrogenase (quinone): wrbA, I8T81_03950, I8T81_14810, I8T81_17790.
  NAD+ => NADP+. ATP + NAD+ <=> ADP + NADP+ (R00104, EC 2.7.1.23). Catalysed by NAD+ kinase: I8T81_06130.
  Dihydrofolate <=> Folate. Dihydrofolate + NAD+ <=> Folate + NADH + H+ (R02235, EC 1.5.1.3). Catalysed by dihydrofolate reductase: I8T81_16430.
  Folate => Tetrahydrofolate. Tetrahydrofolate + 2 NAD+ <=> Folate + 2 NADH + 2 H+ (R00937, EC 1.5.1.3). Catalysed by dihydrofolate reductase: I8T81_16430.
  Tetrahydrofolate <=> THF-L-glutamate. ATP + Tetrahydrofolate + L-Glutamate <=> ADP + Orthophosphate + THF-L-glutamate (R00942, EC 6.3.2.17). Catalysed by dihydrofolate synthase / folylpolyglutamate synthase: folC.
  Folate => Tetrahydrofolate. Tetrahydrofolate + 2 NADP+ <=> Folate + 2 NADPH + 2 H+ (R00940, EC 1.5.1.3). Catalysed by dihydrofolate reductase: I8T81_16430.
  Dihydrofolate <=> Folate. Dihydrofolate + NADP+ <=> Folate + NADPH + H+ (R02236, EC 1.5.1.3). Catalysed by dihydrofolate reductase: I8T81_16430.
  Thiamine => 5-(2-Hydroxyethyl)-4-methylthiazole + 4-Amino-5-hydroxymethyl-2-methylpyrimidine. Thiamine + H2O <=> 4-Amino-5-hydroxymethyl-2-methylpyrimidine + 5-(2-Hydroxyethyl)-4-methylthiazole + H+ (R02133, EC 3.5.99.2). Catalysed by thiaminase (transcriptional activator TenA): tenA (I8T81_01075).
  4-Amino-5-hydroxymethyl-2-methylpyrimidine => 4-Amino-2-methyl-5-(phosphooxymethyl)pyrimidine. ATP + 4-Amino-5-hydroxymethyl-2-methylpyrimidine <=> ADP + 4-Amino-2-methyl-5-(phosphooxymethyl)pyrimidine (R03471, EC 2.7.1.49). Catalysed by hydroxymethylpyrimidine/phosphomethylpyrimidine kinase: I8T81_14915.
  5-(2-Hydroxyethyl)-4-methylthiazole => 4-Methyl-5-(2-phosphooxyethyl)thiazole. ATP + 5-(2-Hydroxyethyl)-4-methylthiazole <=> ADP + 4-Methyl-5-(2-phosphooxyethyl)thiazole (R04448, EC 2.7.1.50). Catalysed by hydroxyethylthiazole kinase: thiM (I8T81_07260).
  Enzyme N6-(dihydrolipoyl)lysine <=> Enzyme N6-(lipoyl)lysine. Enzyme N6-(dihydrolipoyl)lysine + NAD+ <=> Enzyme N6-(lipoyl)lysine + NADH + H+ (R07618, EC 1.8.1.4). Catalysed by dihydrolipoyl dehydrogenase: I8T81_02800, lpdA (I8T81_04050), lpdA (I8T81_10150).
  L-Methionine => S-Adenosyl-L-methionine. Orthophosphate + Diphosphate + S-Adenosyl-L-methionine <=> ATP + L-Methionine + H2O (R00177, EC 2.5.1.6). Catalysed by S-adenosylmethionine synthetase: I8T81_10950.
  Nicotinamide => Nicotinate. Nicotinamide + H2O <=> Nicotinate + Ammonia (R01268, EC 3.5.1.19). Catalysed by nicotinamidase/pyrazinamidase: pncA (I8T81_00310).
  Nicotinate => Nicotinate D-ribonucleotide. Nicotinate D-ribonucleotide + Diphosphate + ADP + Orthophosphate <=> Nicotinate + 5-Phospho-alpha-D-ribose 1-diphosphate + ATP + H2O + H+ (R01724, EC 6.3.4.21). Catalysed by nicotinate phosphoribosyltransferase: pncB (I8T81_00500).
  Cob(I)alamin => Cobamide coenzyme. ATP + Cob(I)alamin <=> Triphosphate + Cobamide coenzyme (R01492, EC 2.5.1.17). Catalysed by cob(I)alamin adenosyltransferase: I8T81_03115.
  3-(4-Hydroxyphenyl)pyruvate => Homogentisate. 3-(4-Hydroxyphenyl)pyruvate + Oxygen <=> Homogentisate + CO2 (R02521, EC 1.13.11.27). Catalysed by 4-hydroxyphenylpyruvate dioxygenase: hppD (I8T81_00330).
  L-Cysteine => [Enzyme]-S-sulfanylcysteine. [Enzyme]-cysteine + L-Cysteine <=> [Enzyme]-S-sulfanylcysteine + L-Alanine (R07460, EC 2.8.1.7). Catalysed by cysteine desulfurase: I8T81_10475.
  7,8-Dihydrobiopterin => Tetrahydrobiopterin. Tetrahydrobiopterin + NADP+ <=> 7,8-Dihydrobiopterin + NADPH + H+ (R11765, EC 1.5.1.3). Catalysed by dihydrofolate reductase: I8T81_16430.
  THF-polyglutamate <=> THF-polyglutamate. ATP + THF-polyglutamate(n) + L-Glutamate <=> ADP + Orthophosphate + THF-polyglutamate(n+1) (R04241, EC 6.3.2.17). Catalysed by dihydrofolate synthase / folylpolyglutamate synthase: folC.

Modules complete in this genome:
  Tetrahydrofolate biosynthesis, GTP => THF (M00126)
  Adenine ribonucleotide biosynthesis, IMP => ADP,ATP (M00049)
  Pyrimidine ribonucleotide biosynthesis, UMP => UDP/UTP,CDP/CTP (M00052)
  Glutathione biosynthesis, glutamate => glutathione (M00118)
  Coenzyme A biosynthesis, pantothenate => CoA (M00120)
  Heme biosynthesis, plants and bacteria, glutamate => heme (M00121)
  Biotin biosynthesis, pimeloyl-ACP/CoA => biotin (M00123)
  Pimeloyl-ACP biosynthesis, BioC-BioH pathway, malonyl-ACP => pimeloyl-ACP (M00572)
  Siroheme biosynthesis, glutamyl-tRNA => siroheme (M00846)
  Lipoic acid biosynthesis, plants and bacteria, octanoyl-ACP => dihydrolipoyl-E2/H (M00881)
